AGORA 1.03 Actinomyces georgiae DSM 6843: Pentose phosphate pathway
Organism: Actinomyces georgiae DSM 6843
18 reactions and 16 genes.

1. Deoxyribokinase, EC 2.7.1.15
   ATP + 2-deoxy-D-ribose -> 2-deoxy-D-ribose 5-phosphate(2-) + ADP + H+  (cytosol)
   Genes: g.207006.CDS.1640

2. 2-Deoxy-D-ribose-5-phosphate acetaldehyde-lyase
   2-deoxy-D-ribose 5-phosphate(2-) <-> acetaldehyde + Glyceraldehyde 3-phosphate  (cytosol)
   Genes: g.207006.CDS.2083

3. Transaldolase, EC 2.2.1.2
   Glyceraldehyde 3-phosphate + Sedoheptulose 7-phosphate <-> D-Erythrose 4-phosphate + D-Fructose 6-phosphate  (cytosol)
   Genes: g.207006.CDS.358 or g.207006.CDS.360

4. Sedoheptulose 1,7-bisphosphate D-glyceraldehyde-3-phosphate-lyase, EC 4.1.2, 4.1.2.13
   Sedoheptulose 1,7-bisphosphate <-> Dihydroxyacetone phosphate + D-Erythrose 4-phosphate  (cytosol)
   Genes: g.207006.CDS.89

5. Transketolase, EC 2.2.1.1
   D-Erythrose 4-phosphate + D-xylulose 5-phosphate(2-) <-> D-Fructose 6-phosphate + Glyceraldehyde 3-phosphate  (cytosol)
   Genes: g.207006.CDS.1867

6. Transketolase, EC 2.2.1.1
   alpha-D-Ribose 5-phosphate + D-xylulose 5-phosphate(2-) <-> Glyceraldehyde 3-phosphate + Sedoheptulose 7-phosphate  (cytosol)
   Genes: g.207006.CDS.1867

7. beta-D-Glucose-6-phosphateNADP+ 1-oxoreductase, EC 1.1.1.363, 1.1.1.49
   beta-D-glucose 6-phosphate + NADP+ <-> 6-phospho-D-glucono-1,5-lactone + H+ + NADPH  (cytosol)
   Genes: g.207006.CDS.984

8. Glucose 6-Phosphate Dehydrogenase, EC 1.1.1.363, 1.1.1.49
   D-Glucose 6-phosphate + NADP+ <-> 6-phospho-D-glucono-1,5-lactone + H+ + NADPH  (cytosol)
   Genes: g.207006.CDS.984

9. 6-Phosphogluconolactonase, EC 3.1.1.31
   6-phospho-D-glucono-1,5-lactone + H2O -> 6-Phospho-D-gluconate + H+  (cytosol)
   Genes: g.207006.CDS.1361

10. Phosphogluconate Dehydrogenase, EC 1.1.1.351, 1.1.1.44
   6-Phospho-D-gluconate + NADP+ -> CO2 + NADPH + D-ribulose 5-phosphate(2-)  (cytosol)
   Genes: g.207006.CDS.1664

11. Ribulose 5-Phosphate 3-Epimerase, EC 5.1.3.1
   D-ribulose 5-phosphate(2-) <-> D-xylulose 5-phosphate(2-)  (cytosol)
   Genes: g.207006.CDS.1495 or g.207006.CDS.874

12. Ribose-5-Phosphate Isomerase, EC 5.3.1.6
   alpha-D-Ribose 5-phosphate <-> D-ribulose 5-phosphate(2-)  (cytosol)
   Genes: g.207006.CDS.180 or g.207006.CDS.955

13. phosphogluconate dehydrogenase, NAD-dependent
   6-Phospho-D-gluconate + NAD+ -> CO2 + NADH + D-ribulose 5-phosphate(2-)  (cytosol)
   Genes: g.207006.CDS.1664

14. Ribokinase, EC 2.7.1.15
   ATP + D-ribose -> ADP + H+ + alpha-D-Ribose 5-phosphate  (cytosol)
   Genes: g.207006.CDS.1640

15. Phosphoribosylpyrophosphate Synthetase, EC 2.7.6.1
   ATP + alpha-D-Ribose 5-phosphate <-> AMP + H+ + 5-Phospho-alpha-D-ribose 1-diphosphate  (cytosol)
   Genes: g.207006.CDS.253

16. D-Ribulokinase
   ATP + D-ribulose -> ADP + H+ + D-ribulose 5-phosphate(2-)  (cytosol)
   Genes: g.207006.CDS.255

17. L-ribulokinase (L-ribulose), EC 2.7.1.16
   ATP + L-Ribulose -> ADP + H+ + L-Ribulose 5-phosphate  (cytosol)
   Genes: g.207006.CDS.255

18. Xylulokinase, EC 2.7.1.17
   ATP + D-xylulose -> ADP + H+ + D-xylulose 5-phosphate(2-)  (cytosol)
   Genes: g.207006.CDS.1124

Genes: g.207006.CDS.1640, g.207006.CDS.2083, g.207006.CDS.89, g.207006.CDS.984, g.207006.CDS.1664, g.207006.CDS.1361, g.207006.CDS.253, g.207006.CDS.255, g.207006.CDS.1495, g.207006.CDS.874, g.207006.CDS.180, g.207006.CDS.955, g.207006.CDS.358, g.207006.CDS.360, g.207006.CDS.1867, g.207006.CDS.1124